AGORA2 Blautia torques ERR1203943: Vitamin B2 metabolism
Organism: Blautia torques ERR1203943
4 reactions and 8 genes.

1. GTP diphosphokinase, EC 2.7.6.5
   ATP + GTP -> AMP + Guanosine 3-diphosphate 5-triphosphate + H+  (cytosol)
   Genes: ERR1203943.contigs.RAST.CDS.364 or (ERR1203943.contigs.RAST.CDS.1346 or ERR1203943.contigs.RAST.CDS.2813 or ERR1203943.contigs.RAST.CDS.1438)

2. 5-Nucleotidase (dTMP), EC 3.1.3.35, 3.1.3.5, 3.1.3.89
   H2O + NMN -> phosphate + N-Ribosylnicotinamide  (cytosol)
   Genes: ERR1203943.contigs.RAST.CDS.1984 or ERR1203943.contigs.RAST.CDS.438 or ERR1203943.contigs.RAST.CDS.1669

3. Riboflavin Kinase, EC 2.7.1.26
   ATP + Riboflavin -> ADP + FMN + H+  (cytosol)
   Genes: ERR1203943.contigs.RAST.CDS.2233 and ERR1203943.contigs.RAST.CDS.2233

4. FMN Adenylyltransferase, EC 2.7.7.2
   ATP + FMN + H+ -> FAD + Diphosphate  (cytosol)
   Genes: ERR1203943.contigs.RAST.CDS.2233 and ERR1203943.contigs.RAST.CDS.2233